A KEGG organism pathway
Organism: Vreelandella sp. F11 (Prokaryotes > Bacteria > other Gammaproteobacteria > Vreelandella)
Genes are placed on KEGG's reference pathway by orthology. The organism may not use every step.
Only part of this genome's gene assignments is listed here.

Genes
nfo (ACFIOZ_09390): deoxyribonuclease IV [K01151; EC 3.1.21.2]
ligB (ACFIOZ_00320): DNA ligase (NAD+) [K01972; EC 6.5.1.2]
ligA (ACFIOZ_03815): DNA ligase (NAD+) [K01972; EC 6.5.1.2]
polA (ACFIOZ_17505): DNA polymerase I [K02335; EC 2.7.7.7]
mutY (ACFIOZ_17565): A/G-specific adenine glycosylase [K03575; EC 3.2.2.31]
ung (ACFIOZ_11925): uracil-DNA glycosylase [K03648; EC 3.2.2.27]
mutM (ACFIOZ_02500): formamidopyrimidine-DNA glycosylase [K10563; EC 3.2.2.23, 4.2.99.18]
nth (ACFIOZ_09920): endonuclease III [K10773; EC 3.2.2.-, 4.2.99.18]

Name of this pathway: Base excision repair - Vreelandella sp. F11
KEGG pathway vre03410
Class: Genetic Information Processing > Replication and repair
